SRR9220722.asm1 (Gibbons-Lab/2021_microbiome_course_data): PHAs Metabolism
Organism: an organism or community that the file does not name
73 reactions and 3 genes.
The model file names no subsystems; reactions are grouped by the subsystem or pathway that their identifiers have in BiGG, VMH, KEGG or MetaCyc, so a group may be only a fragment of its pathway.

- (R)-3-Hydroxyoctanoyl-[acyl-carrier protein] + CoA ⇌ Acyl carrier protein + (R)-Hydroxyoctanoyl-CoA in the cytosol. 3 Hydroxyacyl ACPCoA Transacylase, no gene assigned. MetaNetX MNXR94875.
- (R)-Hydroxyoctanoyl-CoA + H2O → 3 hydroxyoctanoic acid + CoA + H+ in the cytosol. R hydroxy acyl CoA thioesterase  C80, encoded by k141_105_41.
- 3 hydroxyoctanoic acid + ATP + CoA → (R)-Hydroxyoctanoyl-CoA + AMP + Diphosphate in the cytosol. R 3 Hydroxyacid Acyl CoA Synthetase  C80, encoded by k141_166_193.
- 3-Oxooctanoyl-CoA + H+ + NADPH ⇌ (R)-Hydroxyoctanoyl-CoA + NADP+ in the cytosol. 3R  3 Hydroxyacyl CoANADP oxidoreductase (EC 1.1.1.36), encoded by k141_160_3. MetaNetX MNXR104024.
- ATP + (R)-3-Hydroxybutanoate + CoA → (R)-3-Hydroxybutyryl-CoA + AMP + Diphosphate in the cytosol. R 3 Hydroxyacid Acyl CoA Synthetase  C40, encoded by k141_166_193.
- 3 Hydroxy 4 acetylthiobutanyl CoA + H2O → 3 Hydroxy 4 acetylthiobutanoic acid + CoA + H+ in the cytosol. 3 Hydroxy 4 Acetylthiobutanoyl CoA Hydrolase, encoded by k141_105_41.
- 3-Oxodecanoyl-CoA + H+ + NADPH ⇌ (R)-Hydroxydecanoyl-CoA + NADP+ in the cytosol. 3R  3 Hydroxyacyl CoANADP oxidoreductase (EC 1.1.1.36), encoded by k141_160_3. MetaNetX MNXR104020.
- (R)-Hydroxydecanoyl-CoA + H2O → 3 hydroxydecanoic acid + CoA + H+ in the cytosol. R hydroxy acyl CoA thioesterase  C100, encoded by k141_105_41.
- 3 hydroxydecanoic acid + ATP + CoA → (R)-Hydroxydecanoyl-CoA + AMP + Diphosphate in the cytosol. R 3 Hydroxyacid Acyl CoA Synthetase  C100, encoded by k141_166_193.
- 3 oxo 4Z decenoyl CoA + H+ + NADPH ⇌ 3 Hydroxy 4Z decenoyl CoA + NADP+ in the cytosol. 3R  3 Hydroxyacyl CoANADP oxidoreductase, encoded by k141_160_3.
- 3 Hydroxy 4Z decenoyl CoA ⇌ 2 trans 4 cis decadienoyl CoA + H2O in the cytosol. 3 hydroxyacyl Coa dehydratase   R  3 hydroxy  4Z  decenyl CoA, no gene assigned.
- 3 Hydroxy 4Z decenoyl CoA + H2O → 3 Hydroxy 4Z decenic acid + CoA + H+ in the cytosol. R hydroxy phenyl acyl CoA thioesterase  C101, encoded by k141_105_41.
- 3 Hydroxy 4Z decenic acid + ATP + CoA → 3 Hydroxy 4Z decenoyl CoA + AMP + Diphosphate in the cytosol. R 3 Hydroxyacid Acyl CoA Synthetase  C101, encoded by k141_166_193.
- 3-Oxododecanoyl-CoA + H+ + NADPH ⇌ (R)-3-Hydroxydodecanoyl-CoA + NADP+ in the cytosol. R  Hydroxyacyl CoANADP oxidoreductase, encoded by k141_160_3. Rhea 45848, 45849; MetaNetX MNXR104021.
- (R)-3-Hydroxydodecanoyl-CoA + H2O → 3 Hydroxydodecanoic acid + CoA + H+ in the cytosol. R hydroxy acyl CoA thioesterase  C120, encoded by k141_105_41.
- 3 Hydroxydodecanoic acid + ATP + CoA → (R)-3-Hydroxydodecanoyl-CoA + AMP + Diphosphate in the cytosol. R 3 Hydroxyacid Acyl CoA Synthetase  C120, encoded by k141_166_193.
- 3 oxo 5Z dodedecenyl CoA + H+ + NADPH ⇌ (R)-Hydroxydodecanoyl-5-en-CoA + NADP+ in the cytosol. R  Hydroxyacyl CoANADP oxidoreductase, encoded by k141_160_3.
- (R)-Hydroxydodecanoyl-5-en-CoA + H2O → 3 Hydroxydodecanoic 5 en acid + CoA + H+ in the cytosol. R hydroxy acyl CoA thioesterase  C121, encoded by k141_105_41.
- 3 Hydroxydodecanoic 5 en acid + ATP + CoA → (R)-Hydroxydodecanoyl-5-en-CoA + AMP + Diphosphate in the cytosol. R 3 Hydroxyacid Acyl CoA Synthetase  C121, encoded by k141_166_193.
- 3 oxo 6Z dodedecenyl CoA + H+ + NADPH ⇌ 3 hydroxy 6Z dodedecenyl CoA + NADP+ in the cytosol. R  Hydroxyacyl CoANADP oxidoreductase, encoded by k141_160_3.
- 3 hydroxy 6Z dodedecenyl CoA + H2O → 3 Hydroxydodecanoic 6 en acid + CoA + H+ in the cytosol. R hydroxy acyl CoA thioesterase  C121d6, encoded by k141_105_41.
- 3 Hydroxydodecanoic 6 en acid + ATP + CoA → 3 hydroxy 6Z dodedecenyl CoA + AMP + Diphosphate in the cytosol. R 3 Hydroxyacid Acyl CoA Synthetase  C121d6, encoded by k141_166_193.
- 3-Oxotetradecanoyl-CoA + H+ + NADPH ⇌ (R)-3-hydroxytetradecanoyl-coa + NADP+ in the cytosol. 3R  3 Hydroxyacyl CoANADP oxidoreductase (EC 1.1.1.36), encoded by k141_160_3. MetaNetX MNXR104022.
- (R)-3-hydroxytetradecanoyl-coa + H2O → 3 Hydroxytetradecanoic acid + CoA + H+ in the cytosol. R hydroxy acyl CoA thioesterase  C140, encoded by k141_105_41.
- 3 Hydroxytetradecanoic acid + ATP + CoA → (R)-3-hydroxytetradecanoyl-coa + AMP + Diphosphate in the cytosol. R 3 Hydroxyacid Acyl CoA Synthetase  C140, encoded by k141_166_193.
- 3 oxo 5Z tetradecenyl CoA + H+ + NADPH ⇌ 3 hydroxy 5Z tetradecenyl CoA + NADP+ in the cytosol. R  Hydroxyacyl CoANADP oxidoreductase, encoded by k141_160_3.
- 3 hydroxy 5Z tetradecenyl CoA + H2O → 3 hydroxy 5Z tetradecenic acid + CoA + H+ in the cytosol. R hydroxy acyl CoA thioesterase  C141, encoded by k141_105_41.
- 3 hydroxy 5Z tetradecenic acid + ATP + CoA → 3 hydroxy 5Z tetradecenyl CoA + AMP + Diphosphate in the cytosol. R 3 Hydroxyacid Acyl CoA Synthetase  C141, encoded by k141_166_193.
- 3 oxo 7Z tetradecenyl CoA + H+ + NADPH ⇌ (R)-3-hydroxy-cis-myristol-7-eoyl-CoA + NADP+ in the cytosol. R  Hydroxyacyl CoANADP oxidoreductase, encoded by k141_160_3.
- (R)-3-hydroxy-cis-myristol-7-eoyl-CoA + H2O → 3 hydroxy cis myristol 7 en + CoA + H+ in the cytosol. R hydroxy acyl CoA thioesterase  C141, encoded by k141_105_41.
- 3 hydroxy cis myristol 7 en + ATP + CoA → (R)-3-hydroxy-cis-myristol-7-eoyl-CoA + AMP + Diphosphate in the cytosol. R 3 Hydroxyacid Acyl CoA Synthetase  C141, encoded by k141_166_193.
- 3 oxo 5Z 8Z tetradec dienyl CoA + H+ + NADPH ⇌ 3 hydroxy 5Z 8Z tetradecedienyl CoA + NADP+ in the cytosol. R  Hydroxyacyl CoANADP oxidoreductase, encoded by k141_160_3.
- 3 hydroxy 5Z 8Z tetradecedienyl CoA + H2O → 3 hydroxy 5Z 8Z tetradecedienic acid + CoA + H+ in the cytosol. R hydroxy acyl CoA thioesterase  C142, encoded by k141_105_41.
- 3 hydroxy 5Z 8Z tetradecedienic acid + ATP + CoA → 3 hydroxy 5Z 8Z tetradecedienyl CoA + AMP + Diphosphate in the cytosol. R 3 Hydroxyacid Acyl CoA Synthetase  C142, encoded by k141_166_193.
- 3-Oxohexanoyl-CoA + H+ + NADPH ⇌ (R)-Hydroxyhexanoyl-CoA + NADP+ in the cytosol. 3R  3 Hydroxyacyl CoANADP oxidoreductase (EC 1.1.1.36), encoded by k141_160_3. MetaNetX MNXR104023.
- (R)-Hydroxyhexanoyl-CoA + H2O → 3 hydroxyhexanoic acid + CoA + H+ in the cytosol. R hydroxy acyl CoA thioesterase  C60, encoded by k141_105_41.
- 3 hydroxyhexanoic acid + ATP + CoA → (R)-Hydroxyhexanoyl-CoA + AMP + Diphosphate in the cytosol. R 3 Hydroxyacid Acyl CoA Synthetase  C60, encoded by k141_166_193.
- 3 oxoheptanoyl CoA + H+ + NADPH ⇌ 3 Hydroxyheptanoyl CoA + NADP+ in the cytosol. 3R  3 Hydroxyacyl CoANADP oxidoreductase, encoded by k141_160_3.
- 3 Hydroxyheptanoyl CoA + H2O → 3 hydroxyheptanoic acid + CoA + H+ in the cytosol. R hydroxy acyl CoA thioesterase  C70, encoded by k141_105_41.
- 3 hydroxyheptanoic acid + ATP + CoA → 3 Hydroxyheptanoyl CoA + AMP + Diphosphate in the cytosol. R 3 Hydroxyacid Acyl CoA Synthetase  C70, encoded by k141_166_193.
- 3 Oxononanoyl CoA + H+ + NADPH ⇌ 3 Hydroxynonanoyl CoA + NADP+ in the cytosol. 3R  3 Hydroxyacyl CoANADP oxidoreductase, encoded by k141_160_3.
- 3 Hydroxynonanoyl CoA + H2O → 3 hydroxynonanoic acid + CoA + H+ in the cytosol. R hydroxy acyl CoA thioesterase  C90, encoded by k141_105_41.
- 3 hydroxynonanoic acid + ATP + CoA → 3 Hydroxynonanoyl CoA + AMP + Diphosphate in the cytosol. R 3 Hydroxyacid Acyl CoA Synthetase  C90, encoded by k141_166_193.
- 3 Oxophenyldecanoyl CoA + H+ + NADPH ⇌ 3 Hydroxyphenyldecanoyl CoA + NADP+ in the cytosol. R  Hydroxyacyl CoANADP oxidoreductase, encoded by k141_160_3.
- 3 Hydroxyphenyldecanoyl CoA + H2O → 3 Hydroxy 10 phenyldecanoic acid + CoA + H+ in the cytosol. R hydroxy phenyl acyl CoA thioesterase  Phenyl C100, encoded by k141_105_41.
- 3 Hydroxy 10 phenyldecanoic acid + ATP + CoA → 3 Hydroxyphenyldecanoyl CoA + AMP + Diphosphate in the cytosol. R 3 Hydroxyacid Acyl CoA Synthetase  Phenyl C100, encoded by k141_166_193.
- 3 Oxophenylbutanoyl CoA + H+ + NADPH ⇌ 3 Hydroxyphenylbutanoyl CoA + NADP+ in the cytosol. R  Hydroxyacyl CoANADP oxidoreductase, encoded by k141_160_3.
- 3 Hydroxyphenylbutanoyl CoA + H2O → 3 Hydroxyphenylbutanoic acid + CoA + H+ in the cytosol. R hydroxy phenyl acyl CoA thioesterase  Phenyl C40, encoded by k141_105_41.
- 3 Hydroxyphenylbutanoic acid + ATP + CoA → 3 Hydroxyphenylbutanoyl CoA + AMP + Diphosphate in the cytosol. R 3 Hydroxyacid Acyl CoA Synthetase  Phenyl C40, encoded by k141_166_193.
- 3 Oxophenylpentanoyl CoA + H+ + NADPH ⇌ 3 Hydroxyphenylpentanoyl CoA + NADP+ in the cytosol. R  Hydroxyacyl CoANADP oxidoreductase, encoded by k141_160_3.
- 3 Hydroxyphenylpentanoyl CoA + H2O → 3 Hydroxy 5 phenylpentanoic acic + CoA + H+ in the cytosol. R hydroxy phenyl acyl CoA thioesterase  Phenyl C50, encoded by k141_105_41.
- 3 Hydroxy 5 phenylpentanoic acic + ATP + CoA → 3 Hydroxyphenylpentanoyl CoA + AMP + Diphosphate in the cytosol. R 3 Hydroxyacid Acyl CoA Synthetase  Phenyl C50, encoded by k141_166_193.
- 3 Oxophenylhexanoyl CoA + H+ + NADPH ⇌ 3 Hydroxyphenylhexanoyl CoA + NADP+ in the cytosol. R  Hydroxyacyl CoANADP oxidoreductase, encoded by k141_160_3.
- 3 Hydroxyphenylhexanoyl CoA + H2O → 3 Hydroxy 6 phenylhexanoic acid + CoA + H+ in the cytosol. R hydroxy phenyl acyl CoA thioesterase  Phenyl C60, encoded by k141_105_41.
- 3 Hydroxy 6 phenylhexanoic acid + ATP + CoA → 3 Hydroxyphenylhexanoyl CoA + AMP + Diphosphate in the cytosol. R 3 Hydroxyacid Acyl CoA Synthetase  Phenyl C60, encoded by k141_166_193.
- 3 Oxophenylheptanoyl CoA + H+ + NADPH ⇌ 3 Hydroxyphenylheptanoyl CoA + NADP+ in the cytosol. R  Hydroxyacyl CoANADP oxidoreductase, encoded by k141_160_3.
- 3 Hydroxyphenylheptanoyl CoA + H2O → 3 Hydroxy 7 phenylheptanoic acid + CoA + H+ in the cytosol. R hydroxy phenyl acyl CoA thioesterase  Phenyl C70, encoded by k141_105_41.
- 3 Hydroxy 7 phenylheptanoic acid + ATP + CoA → 3 Hydroxyphenylheptanoyl CoA + AMP + Diphosphate in the cytosol. R 3 Hydroxyacid Acyl CoA Synthetase  Phenyl C70, encoded by k141_166_193.
- 3 Oxophenyloctanoyl CoA + H+ + NADPH ⇌ 3 Hydroxyphenyloctanoyl CoA + NADP+ in the cytosol. R  Hydroxyacyl CoANADP oxidoreductase, encoded by k141_160_3.
- 3 Hydroxyphenyloctanoyl CoA + H2O → 3 Hydroxy 8 phenyloctanoic acid + CoA + H+ in the cytosol. R hydroxy phenyl acyl CoA thioesterase  Phenyl C80, encoded by k141_105_41.
- 3 Hydroxy 8 phenyloctanoic acid + ATP + CoA → 3 Hydroxyphenyloctanoyl CoA + AMP + Diphosphate in the cytosol. R 3 Hydroxyacid Acyl CoA Synthetase  Phenyl C80, encoded by k141_166_193.
- 3 Oxophenylnonanoyl CoA + H+ + NADPH ⇌ 3 Hydroxyphenylnonanoyl CoA + NADP+ in the cytosol. R  Hydroxyacyl CoANADP oxidoreductase, encoded by k141_160_3.
- 3 Hydroxyphenylnonanoyl CoA + H2O → 3 Hydroxy 9 phenylnonanoic acid + CoA + H+ in the cytosol. R hydroxy phenyl acyl CoA thioesterase  Phenyl C90, encoded by k141_105_41.
- 3 Hydroxy 9 phenylnonanoic acid + ATP + CoA → 3 Hydroxyphenylnonanoyl CoA + AMP + Diphosphate in the cytosol. R 3 Hydroxyacid Acyl CoA Synthetase  Phenyl C90, encoded by k141_166_193.
- 3 Oxo 6 acetylthiohexanoyl CoA + H+ + NADPH ⇌ 3 Hydroxy 6 acetylthiohexanoyl CoA + NADP+ in the cytosol. R  Hydroxyacyl CoANADP oxidoreductase, encoded by k141_160_3.
- 3 Hydroxy 6 acetylthiohexanoyl CoA + H2O → 3 Hydroxy 6acetylthiohexanoic acid + CoA + H+ in the cytosol. R hydroxy acetylthio acyl CoA thioesterase  Acetylthio C60, encoded by k141_105_41.
- 3 Hydroxy 6acetylthiohexanoic acid + ATP + CoA → 3 Hydroxy 6 acetylthiohexanoyl CoA + AMP + Diphosphate in the cytosol. R 3 Hydroxyacid Acyl CoA Synthetase  Acetylthio C60, encoded by k141_166_193.
- 3 Hydroxyhexadecanoic acid + ATP + CoA → 3 Hydroxyhexadecanoyl CoA + AMP + Diphosphate in the cytosol. R 3 Hydroxyacid Acyl CoA Synthetase  C160, encoded by k141_166_193.
- 3 Hydroxyhexadecanoyl CoA + H2O → 3 Hydroxyhexadecanoic acid + CoA + H+ in the cytosol. R hydroxy acyl CoA thioesterase  C160, encoded by k141_105_41.
- 3 Hydroxypentanoic acid + ATP + CoA → 3 Hydroxpypentoyl CoA + AMP + Diphosphate in the cytosol. R 3 Hydroxyacid Acyl CoA Synthetase  C50, encoded by k141_166_193.
- 3 Hydroxpypentoyl CoA + H2O → 3 Hydroxypentanoic acid + CoA + H+ in the cytosol. R hydroxy acyl CoA thioesterase  C50, encoded by k141_105_41.
- 3 Hydroxy 4 acetylthiobutanoic acid + ATP + CoA → 3 Hydroxy 4 acetylthiobutanyl CoA + AMP + Diphosphate in the cytosol. R 3 Hydroxyacid Acyl CoA Synthetase  Acetylthio C40, encoded by k141_166_193.
- 3 Hydroxy 4 acetylthiobutanyl CoA + H2O → 3 Hydroxy 4 acetylthiobutanoic acid + CoA + H+ in the cytosol. R hydroxy acetylthio acyl CoA thioesterase  Acetylthio C40, encoded by k141_105_41.

Genes: k141_166_193, k141_105_41, k141_160_3